AGORA2 Escherichia coli O157 H7 str EC4115: Tyrosine metabolism
Organism: Escherichia coli O157 H7 str EC4115
5 reactions and 6 genes.

1. Arogenate dehydrogenase (NAD+), EC 1.3.1.43
   L-Arogenate + NAD+ ⇌ CO2 + NADH + L-tyrosine  (cytosol)
   Genes: 444450.8.3796_10_23.peg

2. 2-iminoacetate synthase
   S-Adenosyl-L-methionine + NADPH + L-tyrosine ⇌ 5-Deoxyadenosine + H+ + Iminoglycine + L-methionine + NADP+ + p-Cresol  (cytosol)
   Genes: 444450.8.5312.peg

3. Tyrosine Transaminase, EC 2.6.1.1, 2.6.1.5, 2.6.1.57, 2.6.1.9
   2-Oxoglutarate + L-tyrosine ⇌ 3-(4-hydroxyphenyl)pyruvate + L-glutamate  (cytosol)
   Genes: 444450.8.1176_16_21.peg or 444450.8.1176_16_21.peg or 444450.8.2959_20.peg or 444450.8.5401_16.peg

4. prephenate dehydrogenase, EC 1.3.1.12
   NAD+ + Prephenate → 3-(4-hydroxyphenyl)pyruvate + CO2 + NADH  (cytosol)
   Genes: 444450.8.3796_10_23.peg

5. PrephenateNADP+ oxidoreductase(decarboxylating), EC 1.3.1.13
   NADP+ + Prephenate → 3-(4-hydroxyphenyl)pyruvate + CO2 + NADPH  (cytosol)
   Genes: ECH74115_RS19265

Genes: 444450.8.5312.peg, 444450.8.3796_10_23.peg, ECH74115_RS19265, 444450.8.1176_16_21.peg, 444450.8.2959_20.peg, 444450.8.5401_16.peg